Phenylpropanoid biosynthesis in Streptococcus pyogenes serotype M12 (strain MGAS9429)
Subsystem of Path2Models BMID000000140407, a genome-scale metabolic model of Streptococcus pyogenes serotype M12 (strain MGAS9429). It holds 2 reactions and 1 gene.
The model assigns no subsystems; reactions are grouped by the KEGG pathway of their KEGG reaction, so a group may be only a fragment of its pathway. Arrows are two-way because the pipeline did not curate directions.

- H2O + cis-beta-D-glucosyl-2-hydroxycinnamate <=> cis-2-coumarate + D-glucopyranose in the intracellular. beta-D-Glucosyl-2-coumarinate glucohydrolase (EC 3.2.1.21), encoded by MGAS9429_Spy1307.
- H2O + coumarin <=> H(+) + cis-2-coumarate in the intracellular. R04999, no gene assigned.